Glycolysis/gluconeogenesis in Acinetobacter baumannii OIFC087
Subsystem of AGORA2 Acinetobacter baumannii OIFC087, a genome-scale metabolic model of Acinetobacter baumannii OIFC087, version 2.01. It holds 25 reactions and 33 genes.

1. alcohol dehydrogenase (ethanol) (ALCD2x), EC 1.1.1.1, 1.1.1.71
   Ethanol + Nicotinamide adenine dinucleotide <-> Acetaldehyde + proton + Nicotinamide adenine dinucleotide - reduced  (cytosol)
   Genes: ACIN5087_RS07465 or ACIN5087_RS21885 or ACIN5087_RS15855 or ACIN5087_RS18340 or ACIN5087_RS19470

2. Aldehyde Dehydrogenase (Acetaldehyde, NAD) (ALDD2x), EC 1.2.1.3, 1.2.1.5
   Acetaldehyde + Water + Nicotinamide adenine dinucleotide -> Acetate + 2 proton + Nicotinamide adenine dinucleotide - reduced  (cytosol)
   Genes: ACIN5087_RS16480 or ACIN5087_RS19455 or ACIN5087_RS05400 or ACIN5087_RS11325 or ACIN5087_RS14505

3. Acetyl Coenzyme A Synthetase (ACS), EC 6.2.1.1
   Acetate + ATP + Coenzyme A -> Acetyl-CoA + AMP + Diphosphate  (cytosol)
   Genes: ACIN5087_RS19845

4. pyruvate dehydrogenase (dihydrolipoamide) reversible (PDHbr), EC 2.3.1.12
   S-Acetyldihydrolipoamide + Coenzyme A <-> Acetyl-CoA + dihydrolipoamide  (cytosol)
   Genes: ACIN5087_RS19755 or ACIN5087_RS05965

5. pyruvate dehydrogenase (dihydrolipoamide dehydrogenase) (PDHc), EC 1.8.1.4
   dihydrolipoamide + Nicotinamide adenine dinucleotide -> proton + lipoamide + Nicotinamide adenine dinucleotide - reduced  (cytosol)
   Genes: ACIN5087_RS22125 or ACIN5087_RS18255 or ACIN5087_RS05960

6. Thiamin diphosphate carboxylase (THMPPC)
   Acetaldehyde + Thiamine diphosphate <-> Hydroxy ethyl Thiamin diphosphate  (cytosol)
   Genes: ACIN5087_RS05390

7. aldehyde dehydrogenase D glyceraldehyde NAD (ALDD8x)
   D-Glyceraldehyde + Water + Nicotinamide adenine dinucleotide -> D-glycerate + 2 proton + Nicotinamide adenine dinucleotide - reduced  (cytosol)
   Genes: ACIN5087_RS19455 or ACIN5087_RS16480 or ACIN5087_RS05400 or ACIN5087_RS14505 or ACIN5087_RS11325

8. Enolase (ENO), EC 4.2.1.11
   D-Glycerate 2-phosphate <-> Water + Phosphoenolpyruvate  (cytosol)
   Genes: 903929.3.2169_3.peg

9. Pyruvate Kinase (PYK), EC 2.7.1.40
   ADP + proton + Phosphoenolpyruvate -> ATP + Pyruvate  (cytosol)

10. L-Lactate Dehydrogenase (LDH_L), EC 1.1.1.27
   L-lactate + Nicotinamide adenine dinucleotide <-> proton + Nicotinamide adenine dinucleotide - reduced + Pyruvate  (cytosol)
   Genes: ACIN5087_RS12695

11. phosphoenolpyruvate synthase (PPS), EC 2.7.9.2
   ATP + Water + Pyruvate -> AMP + 2 proton + Phosphoenolpyruvate + hydrogenphosphate  (cytosol)
   Genes: ACIN5087_RS17720

12. fructose-1-phosphate kinase (FRUK), EC 2.7.1.56
   ATP + D-Fructose 1-phosphate -> ADP + D-Fructose 1,6-bisphosphate + proton  (cytosol)
   Genes: unknown gene and ACIN5087_RS15355

13. Fructose-Bisphosphate Aldolase (FBA), EC 4.1.2.13
   D-Fructose 1,6-bisphosphate <-> Dihydroxyacetone phosphate + Glyceraldehyde 3-phosphate  (cytosol)
   Genes: 903929.3.3701_5.peg

14. Triose-Phosphate Isomerase (TPI), EC 5.3.1.1
   Dihydroxyacetone phosphate <-> Glyceraldehyde 3-phosphate  (cytosol)
   Genes: 903929.3.1166_45.peg

15. Glyceraldehyde-3-Phosphate Dehydrogenase (GAPD), EC 1.2.1.12, 1.2.1.59
   Glyceraldehyde 3-phosphate + Nicotinamide adenine dinucleotide + hydrogenphosphate <-> 3-Phospho-D-glyceroyl phosphate + proton + Nicotinamide adenine dinucleotide - reduced  (cytosol)
   Genes: 903929.3.1323_13.peg or 903929.3.269_11.peg

16. D-Glyceraldehyde-3-phosphate:NADP+ oxidoreductase(phosphorylating) (GAPD_NADP), EC 1.2.1.13, 1.2.1.59
   Glyceraldehyde 3-phosphate + Nicotinamide adenine dinucleotide phosphate + hydrogenphosphate <-> 3-Phospho-D-glyceroyl phosphate + proton + Nicotinamide adenine dinucleotide phosphate - reduced  (cytosol)
   Genes: 903929.3.1323_13.peg or 903929.3.2903_15.peg

17. Phosphoglycerate Kinase (PGK), EC 2.7.2.3
   3-Phospho-D-glycerate + ATP <-> 3-Phospho-D-glyceroyl phosphate + ADP  (cytosol)
   Genes: 903929.3.3699_30.peg

18. Fructose-Bisphosphatase (FBP), EC 3.1.3.11
   D-Fructose 1,6-bisphosphate + Water -> D-Fructose 6-phosphate + hydrogenphosphate  (cytosol)
   Genes: 903929.3.1681_8.peg

19. beta-D-Glucose 6-phosphate ketol-isomerase (G6PI3), EC 5.3.1.9
   beta-D-glucose 6-phosphate <-> D-Fructose 6-phosphate  (cytosol)
   Genes: ACIN5087_RS12720

20. Glucose-6-Phosphate Isomerase (PGI), EC 5.3.1.9
   D-Glucose 6-phosphate <-> D-Fructose 6-phosphate  (cytosol)
   Genes: 903929.3.1571_27.peg

21. Phosphoenolpyruvate Carboxykinase (GTP) (PEPCK), EC 4.1.1.32
   GTP + Oxaloacetate -> Carbon dioxide + GDP + Phosphoenolpyruvate  (cytosol)
   Genes: 903929.3.2238_21.peg

22. Phosphofructokinase (PFK_2), EC 2.7.1.11
   ATP + D-Tagatose 6-phosphate -> ADP + proton + D-Tagatose 1,6-biphosphate  (cytosol)
   Genes: ACIN5087_RS15355 and unknown gene

23. Phosphoglycerate Mutase (PGM), EC 5.4.2.1, 5.4.2.11, 5.4.2.12
   D-Glycerate 2-phosphate <-> 3-Phospho-D-glycerate  (cytosol)
   Genes: 903929.3.2463_34.peg

24. Phosphoglucomutase (PGMT), EC 5.4.2.2, 5.4.2.5, 5.4.2.8
   D-Glucose 1-phosphate <-> D-Glucose 6-phosphate  (cytosol)
   Genes: ACIN5087_RS14820

25. alpha-D-Glucose 6-phosphate ketol-isomerase (G6PI), EC 5.3.1.9
   D-Glucose 6-phosphate <-> beta-D-glucose 6-phosphate  (cytosol)
   Genes: ACIN5087_RS12720